One subsystem of Path2Models BMID000000141200, a genome-scale metabolic model of Methanosarcina barkeri (strain Fusaro / DSM 804): 3 reactions and 3 genes.
The model assigns no subsystems; reactions are grouped by the KEGG pathway of their KEGG reaction, so a group may be only a fragment of its pathway. Arrows are two-way because the pipeline did not curate directions.

1. Acetyl-CoA:acetyl-CoA C-acetyltransferase, EC 2.3.1.16, 2.3.1.9
   CoA + acetoacetyl-CoA(4-) <-> 2 acetyl-CoA(4-)  (intracellular)
   Genes: Mbar_A0550
   KEGG R00238

2. L-Lysine 2,3-aminomutase, EC 5.4.3.2
   L-lysinium(1+) <-> (3S)-3,6-diammoniohexanoate  (intracellular)
   Genes: Mbar_A0670
   KEGG R00461

3. 4-Trimethylammoniobutanal:NAD+ 1-oxidoreductase, EC 1.2.1.3, 1.2.1.47
   H2O + NAD(+) + 4-trimethylammoniobutanal <-> 2 H(+) + NADH(2-) + 4-(trimethylammonio)butanoate  (intracellular)
   Genes: Mbar_A2387
   KEGG R03283

Subsystem: Lysine degradation